Nicotinate and nicotinamide metabolism in Leadbetterella byssophila DSM 17132
Subsystem of KBase model GCF_000166395.1, a genome-scale metabolic model of Leadbetterella byssophila DSM 17132. It holds 10 reactions and 9 genes.
The model file names no subsystems; reactions are grouped by the subsystem or pathway that their identifiers have in BiGG, VMH, KEGG or MetaCyc, so a group may be only a fragment of its pathway.

reaction | equation | compartment | EC | gene rule | PMID
N-Ribosylnicotinamide:orthophosphate ribosyltransferase | Phosphate + N-Ribosylnicotinamide <=> H+ + Nicotinamide + Ribose 1-phosphate | cytosol | 2.4.2.1 | LBYS_RS07405 and LBYS_RS06445 and LBYS_RS01060 | -
Nicotinate D-ribonucleoside:orthophosphate ribosyltransferase | Phosphate + Nicotinate D-ribonucleoside <=> H+ + Niacin + Ribose 1-phosphate | cytosol | 2.4.2.1 | LBYS_RS07405 and LBYS_RS06445 and LBYS_RS01060 | -
Nicotinate D-ribonucleotide:diphosphate phosphoribosyltransferase | PRPP + Niacin => PPi + Nicotinate ribonucleotide | cytosol | 2.4.2.11 | - | -
ATP:nicotinamide-nucleotide adenylyltransferase | ATP + Nicotinate ribonucleotide <=> PPi + Deamido-NAD | cytosol | 2.7.7.1, 2.7.7.18 | LBYS_RS08375 | -
Deamido-NAD+:L-glutamine amido-ligase (AMP-forming) | H2O + ATP + L-Glutamine + Deamido-NAD => NAD + PPi + AMP + L-Glutamate + 2 H+ | cytosol | 6.3.5.1 | LBYS_RS07875 | -
deamido-NAD+:ammonia ligase (AMP-forming) | ATP + NH3 + Deamido-NAD => NAD + PPi + AMP + 2 H+ | cytosol | 6.3.1.5, 6.3.5.1 | LBYS_RS07875 | -
ATP:NAD+ 2'-phosphotransferase | ATP + NAD <=> NADP + ADP + H+ | cytosol | 2.7.1.23 | LBYS_RS15820 | -
L-aspartate:oxygen oxidoreductase | O2 + L-Aspartate => H2O2 + H+ + Iminoaspartate | cytosol | 1.4.3.16 | LBYS_RS02360 | -
glycerone phosphate:iminosuccinate alkyltransferase (cyclizing) | Glycerone-phosphate + Iminoaspartate => 2 H2O + Phosphate + Quinolinate | cytosol | 2.5.1.72 | LBYS_RS12915 | -
Nicotinate-nucleotide:pyrophosphate phosphoribosyltransferase (carboxylating) | H+ + PRPP + Quinolinate => CO2 + PPi + Nicotinate ribonucleotide | cytosol | 2.4.2.19 | LBYS_RS13210 | -